One subsystem of Path2Models BMID000000140297, a genome-scale metabolic model of Oligotropha carboxidovorans (strain ATCC 49405 / DSM 1227 / OM5): 12 reactions and 18 genes.
The model assigns no subsystems; reactions are grouped by the KEGG pathway of their KEGG reaction, so a group may be only a fragment of its pathway. Arrows are two-way because the pipeline did not curate directions.

reaction | equation | compartment | EC | gene rule | PMID
Thiamin hydrolase | H2O + Thiamine <=> H(+) + 4-amino-5-hydroxymethyl-2-methylpyrimidine + 5-(2-hydroxyethyl)-4-methylthiazole | intracellular | 3.5.99.2 | OCAR_5192 or OCAR_6442 | -
R03472 | 4-amino-5-hydroxymethyl-2-methylpyrimidine <=> 5-amino-1-(5-phosphonato-D-ribosyl)imidazol-3-ium | intracellular | - | OCAR_7033 | -
ATP:4-amino-5-hydroxymethyl-2-methylpyrimidine 5-phosphotransferase | H(+) + ADP + 4-amino-2-methyl-5-phosphonatomethylpyrimidine(2-) <=> ATP + 4-amino-5-hydroxymethyl-2-methylpyrimidine | intracellular | 2.7.1.49 | OCAR_5343 or MetaCyc_GJPZ_2633_MONOMER | -
ATP:4-methyl-5-(2-hydroxyethyl)-thiazole 2-phosphotransferase | H(+) + ADP + 4-methyl-5-(2-phosphonatooxyethyl)thiazole(2-) <=> ATP + 5-(2-hydroxyethyl)-4-methylthiazole | intracellular | 2.7.1.50 | MetaCyc_GJPZ_1062_MONOMER | -
glycine oxidase | 2-iminoacetate <=> glycine | intracellular | 1.4.3.19 | OCAR_5034 or OCAR_7028 | -
L-cysteine:[ThiI] sulfurtransferase | L-cysteine zwitterion + [Enzyme]-cysteine <=> L-alanine zwitterion + [Enzyme]-S-sulfanylcysteine | intracellular | 2.8.1.7 | OCAR_5998 or OCAR_6002 | -
ATP:4-amino-2-methyl-5-phosphomethylpyrimidine phosphotransferase | 2-Methyl-4-amino-5-hydroxymethylpyrimidine diphosphate + ADP <=> ATP + 4-amino-2-methyl-5-phosphonatomethylpyrimidine(2-) | intracellular | 2.7.4.7 | OCAR_5343 or MetaCyc_GJPZ_2633_MONOMER | -
2-methyl-4-amino-5-hydroxymethylpyrimidine-diphosphate:4-methyl-5-(2-phosphoethyl)-thiazole 2-methyl-4-aminopyridine-5-methenyltransferase | H(+) + 2-Methyl-4-amino-5-hydroxymethylpyrimidine diphosphate + 4-methyl-5-(2-phosphonatooxyethyl)thiazole(2-) <=> diphosphate(3-) + thiamine(1+) monophosphate(2-) | intracellular | 2.5.1.3 | OCAR_7031 or OCAR_7314 or MetaCyc_GJPZ_803_MONOMER or MetaCyc_GJPZ_1062_MONOMER | -
ATP:thiamin-phosphate phosphotransferase | ATP + thiamine(1+) monophosphate(2-) <=> ADP + Thiamine diphosphate | intracellular | 2.7.4.16 | OCAR_5866 or MetaCyc_GJPZ_2152_MONOMER | -
Thiamin diphosphate phosphohydrolase | H2O + Thiamine diphosphate <=> H(+) + thiamine(1+) monophosphate(2-) + phosphate | intracellular | 3.6.1.15 | OCAR_5866 | -
1-Deoxy-D-xylulose-5-phosphate pyruvate-lyase (carboxylating) | H(+) + pyruvate + D-glyceraldehyde 3-phosphate <=> CO(2) + 1-deoxy-D-xylulose 5-phosphate(2-) | intracellular | 2.2.1.7 | OCAR_6895 or MetaCyc_GJPZ_1186_MONOMER or MetaCyc_GJPZ_1402_MONOMER | -
2-(2-carboxy-4-methylthiazol-5-yl)ethyl phosphate isomerase | 2-(2-carboxy-4-methylthiazol-5-yl)ethyl phosphate <=> (R,Z)- 2-(2-carboxy-4-methylthiazol-5(2H)-ylidene)ethyl phosphate | intracellular | 5.3.99.10 | - | -

Subsystem: Thiamine metabolism